Glycosaminoglycan degradation in Streptococcus suis ST3
Subsystem of Path2Models BMID000000140480, a genome-scale metabolic model of Streptococcus suis ST3. It holds 3 reactions and 2 genes.
The model assigns no subsystems; reactions are grouped by the KEGG pathway of their KEGG reaction, so a group may be only a fragment of its pathway. Arrows are two-way because the pipeline did not curate directions.

- H2O + MNXM9280 <-> N-acetyl-D-galactosamine + MNXM9325 in the intracellular. R07809_c (EC 3.2.1.52), encoded by SSUST3_0785.
- H2O + MNXM7904 <-> N-acetyl-D-galactosamine + MNXM9325 in the intracellular. R07810_c (EC 3.2.1.52), encoded by SSUST3_0785.
- H2O + MNXM9339 <-> D-glucopyranuronate + MNXM9322 in the intracellular. MNXR17580_i (EC 3.2.1.31), encoded by SSUST3_1183.